One subsystem of 2016_01_15_wt_biomass_reduction (marichards/methanococcus), a genome-scale metabolic model of an organism or community that the file does not name: 9 reactions and 6 genes.

1. quinolinate synthase, EC 2.5.1.72
   Iminoaspartate + Glycerone-phosphate -> H+ + 2 H2O + Phosphate + Quinolinate  (cytosol)
   Genes: mmp1242

2. Nicotinate-nucleotide:pyrophosphate phosphoribosyltransferase, EC 2.4.2.19
   2 H+ + Quinolinate + PRPP -> CO2 + PPi + Nicotinate ribonucleotide  (cytosol)
   Genes: mmp0877

3. ATP:nicotinamide-nucleotide adenylyltransferase, EC 2.7.7.1, 2.7.7.18
   ATP + Nicotinate ribonucleotide -> PPi + Deamido-NAD  (cytosol)

4. Deamino-NAD+:ammonia ligase (AMP-forming), EC 6.3.1.5
   ATP + NH3 + Deamido-NAD -> NAD + PPi + AMP  (cytosol)
   Genes: mmp1349

5. NAD kinase (dTTP), EC 2.7.1.23
   NAD + TTP <-> NADP + dTDP  (cytosol)
   Genes: mmp1489

6. ADPribose ribophosphohydrolase, EC 3.6.1.13
   H2O + ADPribose -> ribose-5-phosphate + AMP  (cytosol)
   Genes: mmp0339

7. ATP:nicotinamide-nucleotide adenylyltransferase, EC 2.7.7.1, 2.7.7.18
   ATP + Nicotinamide ribonucleotide <-> NAD + PPi  (cytosol)
   Genes: mmp1578

8. ATP:NAD+ 2'-phosphotransferase, EC 2.7.1.23
   NAD + ATP <-> NADP + ADP  (cytosol)
   Genes: mmp1489

9. Nicotinate D-ribonucleotide:pyrophosphate phosphoribosyltransferase, EC 2.4.2.11
   H+ + Niacin + PRPP -> PPi + Nicotinate ribonucleotide  (cytosol)

Genes: mmp1242, mmp1489, mmp1349, mmp0339, mmp1578, mmp0877

Subsystem: NAD/NADP Cofactor Biosynthesis